EMBL GEMs Arthrobacter castelli DSM 16402: Fatty Acid Metabolism
Organism: Arthrobacter castelli DSM 16402
6 reactions and 2 genes.
The model file names no subsystems; reactions are grouped by the subsystem or pathway that their identifiers have in BiGG, VMH, KEGG or MetaCyc, so a group may be only a fragment of its pathway.

1. Palmitoyl CoA desaturase  n C160CoA   n C161CoA (DESAT16), EC 1.14.19.1
   H+ + NADPH + O2 + Palmitoyl-CoA (n-C16:0CoA) → 2 H2O + Hexadecenoyl-CoA (n-C16:1CoA) + NADP+  (cytosol)
   Genes: WP_026819357.1

2. FAO10
   ATP + 9 CoA + 7 FAD + 8 H2O + 8 NAD+ + Octadecenoate (n-C18:1) → 9 Acetyl-CoA + AMP + 7 FADH2 + 8 H+ + 8 NADH + Diphosphate  (cytosol)

3. Fatty acid oxidation (octadecanoate) (FAO3)
   ATP + 9 CoA + 8 FAD + 8 H2O + 8 NAD+ + Octadecanoate (n-C18:0) → 9 Acetyl-CoA + AMP + 8 FADH2 + 8 H+ + 8 NADH + Diphosphate  (cytosol)

4. Fatty acid synthase  n C140 (FAS140), EC 2.3.1.85
   Dodecanoate (n-C12:0) + 3 H+ + Malonyl-CoA + 2 NADPH → CO2 + CoA + H2O + 2 NADP+ + Tetradecanoate (n-C14:0)  (cytosol)
   Genes: WP_026818294.1

5. PLCD
   H2O + Phosphatidyl 1D myo inositol → 1,2-Diacyl-sn-glycerol (dihexadecanoyl, n-C16:0) + H+ + 1D-myo-Inositol 1-phosphate  (cytosol)

6. PLIPA1E160, EC 3.1.1.32
   H2O + Phosphatidylethanolamine (dihexadecanoyl, n-C16:0) → 2-Acyl-sn-glycero-3-phosphoethanolamine (n-C16:0) + H+ + Hexadecanoate (n-C16:0)  (cytosol)

Genes: WP_026819357.1, WP_026818294.1